Biosynthesis of unsaturated fatty acids - Rhodococcus sp. NJ-530
KEGG pathway rhon01040
Organism: Rhodococcus sp. NJ-530 (Prokaryotes > Bacteria > Actinomycetota > Rhodococcus)
Projected from a reference pathway through KEGG orthologs, so not all of it need apply to this organism.
Only part of this genome's gene assignments is listed here.
Class: Metabolism > Lipid metabolism

Reactions
Links Stearoyl-CoA and Oleoyl-CoA. Stearoyl-CoA + NADPH + H+ + Oxygen <=> Oleoyl-CoA + NADP+ + 2 H2O (R12048, EC 1.14.19.-). Catalysed by NADPH-dependent stearoyl-CoA 9-desaturase: EHW12_25080.
